Pathway: Nucleotide metabolism - Shewanella baltica OS155
KEGG pathway sbl01232
Organism: Shewanella baltica OS155 (Prokaryotes > Bacteria > other Gammaproteobacteria > Shewanella)
Projected from a reference pathway through KEGG orthologs, so not all of it need apply to this organism.
Class: Pathway map

Deoxyribonucleotide biosynthesis, ADP/GDP/CDP/UDP => dATP/dGTP/dCTP/dUTP (module M00053, complete in this genome):
Step 1: ADP => dADP. dADP + Thioredoxin disulfide + H2O <=> Thioredoxin + ADP (R02017, EC 1.17.4.1). Catalysed by ribonucleoside-diphosphate reductase alpha chain: Sbal_2059; ribonucleoside-diphosphate reductase beta chain: Sbal_2058.
Step 2: dADP <=> dATP. ATP + dADP <=> ADP + dATP (R01137, EC 2.7.4.6). Catalysed by nucleoside-diphosphate kinase: Sbal_2389.
Step 3: New starting compound: GDP => dGDP. dGDP + Thioredoxin disulfide + H2O <=> GDP + Thioredoxin (R02019, EC 1.17.4.1). Catalysed by ribonucleoside-diphosphate reductase alpha chain: Sbal_2059; ribonucleoside-diphosphate reductase beta chain: Sbal_2058.
Step 4: dGDP <=> dGTP. ATP + dGDP <=> ADP + dGTP (R01857, EC 2.7.4.6). Catalysed by nucleoside-diphosphate kinase: Sbal_2389.
Step 5: New starting compound: CDP => dCDP. dCDP + Thioredoxin disulfide + H2O <=> Thioredoxin + CDP (R02024, EC 1.17.4.1). Catalysed by ribonucleoside-diphosphate reductase alpha chain: Sbal_2059; ribonucleoside-diphosphate reductase beta chain: Sbal_2058.
Step 6: dCDP <=> dCTP. ATP + dCDP <=> ADP + dCTP (R02326, EC 2.7.4.6). Catalysed by nucleoside-diphosphate kinase: Sbal_2389.
Step 7: New starting compound: UDP <=> dUDP. dUDP + Thioredoxin disulfide + H2O <=> Thioredoxin + UDP (R02018, EC 1.17.4.1). Catalysed by ribonucleoside-diphosphate reductase alpha chain: Sbal_2059; ribonucleoside-diphosphate reductase beta chain: Sbal_2058.
Step 8: dUDP <=> dUTP. ATP + dUDP <=> ADP + dUTP (R02331, EC 2.7.4.6). Catalysed by nucleoside-diphosphate kinase: Sbal_2389.

Pyrimidine deoxyribonucleotide biosynthesis, UDP => dTTP (module M00938, complete in this genome):
Step 1: UDP <=> dUDP. Reaction R02018 (Sbal_2059, Sbal_2058), as in step 7 of module M00053.
Step 2: dUDP <=> dUTP. Reaction R02331 (Sbal_2389), as in step 8 of module M00053.
Step 3: dUTP => dUMP. dUTP + H2O <=> dUMP + Diphosphate (R02100, EC 3.6.1.23). Catalysed by dUTP diphosphatase: Sbal_0375.
Step 4: dUMP => dTMP. dUMP + 5,10-Methylenetetrahydrofolate <=> Dihydrofolate + dTMP (R02101, EC 2.1.1.45). Catalysed by thymidylate synthase: Sbal_1188.
Step 5: dTMP => dTDP. ATP + dTMP <=> ADP + dTDP (R02094, EC 2.7.4.9). Catalysed by dTMP kinase: Sbal_2459.
Step 6: dTDP <=> dTTP. ATP + dTDP <=> ADP + dTTP (R02093, EC 2.7.4.6). Catalysed by nucleoside-diphosphate kinase: Sbal_2389.

Guanine ribonucleotide biosynthesis, IMP => GDP,GTP (module M00050, complete in this genome):
Step 1: IMP => Xanthosine 5'-phosphate. IMP + NAD+ + H2O <=> Xanthosine 5'-phosphate + NADH + H+ (R01130, EC 1.1.1.205). Catalysed by IMP dehydrogenase: Sbal_2984.
Step 2: Xanthosine 5'-phosphate => GMP. ATP + Xanthosine 5'-phosphate + Ammonia <=> AMP + Diphosphate + GMP (R01230, EC 6.3.5.2). Catalysed by GMP synthase (glutamine-hydrolysing): Sbal_2983. Alternatively: ATP + Xanthosine 5'-phosphate + L-Glutamine + H2O <=> AMP + Diphosphate + GMP + L-Glutamate (R01231, EC 6.3.5.2). Catalysed by GMP synthase (glutamine-hydrolysing): Sbal_2983.
Step 3: GMP <=> GDP. ATP + GMP <=> ADP + GDP (R00332, EC 2.7.4.8). Catalysed by guanylate kinase: Sbal_0355.
Step 4: GDP <=> GTP. ATP + GDP <=> ADP + GTP (R00330, EC 2.7.4.6). Catalysed by nucleoside-diphosphate kinase: Sbal_2389.

Pyrimidine ribonucleotide biosynthesis, UMP => UDP/UTP,CDP/CTP (module M00052, complete in this genome):
Step 1: UMP <=> UDP. ATP + UMP <=> ADP + UDP (R00158, EC 2.7.4.22). Catalysed by uridylate kinase: Sbal_1452.
Step 2: UDP <=> UTP. ATP + UDP <=> ADP + UTP (R00156, EC 2.7.4.6). Catalysed by nucleoside-diphosphate kinase: Sbal_2389.
Step 3: UTP => CTP. ATP + UTP + Ammonia <=> ADP + Orthophosphate + CTP (R00571, EC 6.3.4.2). Catalysed by CTP synthase: Sbal_3128. Alternatively: ATP + UTP + L-Glutamine + H2O <=> ADP + Orthophosphate + CTP + L-Glutamate (R00573, EC 6.3.4.2). Catalysed by CTP synthase: Sbal_3128.
Step 4: CTP <=> CDP. ATP + CDP <=> ADP + CTP (R00570, EC 2.7.4.6). Catalysed by nucleoside-diphosphate kinase: Sbal_2389.

Adenine ribonucleotide biosynthesis, IMP => ADP,ATP (module M00049, complete in this genome):
Step 1: IMP => N6-(1,2-Dicarboxyethyl)-AMP. GTP + IMP + L-Aspartate <=> GDP + Orthophosphate + N6-(1,2-Dicarboxyethyl)-AMP (R01135, EC 6.3.4.4). Catalysed by adenylosuccinate synthase: Sbal_3193, Sbal_3649.
Step 2: N6-(1,2-Dicarboxyethyl)-AMP => AMP. N6-(1,2-Dicarboxyethyl)-AMP <=> Fumarate + AMP (R01083, EC 4.3.2.2). Catalysed by adenylosuccinate lyase: Sbal_2480.
Step 3: AMP <=> ADP. ATP + AMP <=> 2 ADP (R00127, EC 2.7.4.3). Catalysed by adenylate kinase: Sbal_2546.
Step 4: ADP <=> ATP. ATP + NDP <=> ADP + Nucleoside triphosphate (R00331, EC 2.7.4.6). Catalysed by nucleoside-diphosphate kinase: Sbal_2389.

Adenine ribonucleotide degradation, AMP => Urate (module M00958, partly present):
Step 1: AMP => IMP. Reaction R00181. No gene is listed for this step.
Step 2: IMP => Inosine. IMP + H2O <=> Inosine + Orthophosphate (R01126, EC 3.1.3.5, 3.1.3.-). Catalysed by 5'-nucleotidase: Sbal_2995; 5'-nucleotidase: Sbal_1733; 5'/3'-nucleotidase: Sbal_3122; 5'-nucleotidase / UDP-sugar diphosphatase: Sbal_2583; GMP/IMP 5'-nucleotidase: Sbal_4195.
Step 3: From the substrate of step 1: AMP => Adenosine. AMP + H2O <=> Adenosine + Orthophosphate (R00183, EC 3.1.3.5). Catalysed by 5'-nucleotidase: Sbal_2995; 5'-nucleotidase: Sbal_1733; 5'/3'-nucleotidase: Sbal_3122; 5'-nucleotidase / UDP-sugar diphosphatase: Sbal_2583.
Step 4: Adenosine => Inosine. Adenosine + H2O <=> Inosine + Ammonia (R01560, EC 3.5.4.4). Catalysed by adenosine deaminase: Sbal_0046; purine-nucleoside/S-methyl-5'-thioadenosine phosphorylase / adenosine deaminase: Sbal_1018.
Step 5: Inosine <=> Hypoxanthine. Inosine + Orthophosphate <=> Hypoxanthine + alpha-D-Ribose 1-phosphate (R01863, EC 2.4.2.1). Catalysed by purine-nucleoside phosphorylase: Sbal_3075; purine-nucleoside phosphorylase: Sbal_3224; purine-nucleoside/S-methyl-5'-thioadenosine phosphorylase / adenosine deaminase: Sbal_1018; purine/pyrimidine-nucleoside phosphorylase: Sbal_0273.
Step 6: Hypoxanthine => Xanthine. Reaction R01768 or R01769. No gene is listed for this step.
Step 7: Xanthine => Urate. Reaction R02103 or R02107. No gene is listed for this step.

Guanine ribonucleotide degradation, GMP => Urate (module M00959, partly present):
Step 1: GMP => Guanosine. GMP + H2O <=> Guanosine + Orthophosphate (R01227, EC 3.1.3.5, 3.1.3.-). Catalysed by 5'-nucleotidase: Sbal_2995; 5'-nucleotidase: Sbal_1733; 5'/3'-nucleotidase: Sbal_3122; 5'-nucleotidase / UDP-sugar diphosphatase: Sbal_2583; GMP/IMP 5'-nucleotidase: Sbal_4195.
Step 2: Guanosine <=> Guanine. Guanosine + Orthophosphate <=> Guanine + alpha-D-Ribose 1-phosphate (R02147, EC 2.4.2.1). Catalysed by purine-nucleoside phosphorylase: Sbal_3075; purine-nucleoside phosphorylase: Sbal_3224; purine-nucleoside/S-methyl-5'-thioadenosine phosphorylase / adenosine deaminase: Sbal_1018; purine/pyrimidine-nucleoside phosphorylase: Sbal_0273.
Step 3: Guanine => Xanthine. Reaction R01676. No gene is listed for this step.
Step 4: Xanthine => Urate. Reaction R02103 or R02107. No gene is listed for this step.

Further reactions:
- AMP => Adenine. AMP + H2O <=> Adenine + D-Ribose 5-phosphate (R00182, EC 3.2.2.4). Catalysed by pyrimidine/purine-5'-nucleotide nucleosidase: Sbal_1372.
- Adenine <=> AMP. AMP + Diphosphate <=> Adenine + 5-Phospho-alpha-D-ribose 1-diphosphate (R00190, EC 2.4.2.7). Catalysed by adenine phosphoribosyltransferase: Sbal_2575.
- Hypoxanthine => IMP. IMP + Diphosphate <=> Hypoxanthine + 5-Phospho-alpha-D-ribose 1-diphosphate (R01132, EC 2.4.2.8). Catalysed by hypoxanthine phosphoribosyltransferase: Sbal_0721.
- dGTP => Deoxyguanosine. dGTP + H2O <=> Deoxyguanosine + Triphosphate (R01856, EC 3.1.5.1). Catalysed by dGTPase: Sbal_2237, Sbal_4523.
- dGMP => Deoxyguanosine. dGMP + H2O <=> Deoxyguanosine + Orthophosphate (R01968, EC 3.1.3.5, 3.1.3.89). Catalysed by 5'-nucleotidase: Sbal_2995; 5'-nucleotidase: Sbal_1733; 5'/3'-nucleotidase: Sbal_3122; 5'-deoxynucleotidase: Sbal_2236, Sbal_4522; 5'-nucleotidase / UDP-sugar diphosphatase: Sbal_2583.
- Deoxyguanosine <=> Guanine. Deoxyguanosine + Orthophosphate <=> Guanine + 2-Deoxy-D-ribose 1-phosphate (R01969, EC 2.4.2.1). Catalysed by purine-nucleoside phosphorylase: Sbal_3075; purine-nucleoside phosphorylase: Sbal_3224.
- Guanine => GMP. GMP + Diphosphate <=> Guanine + 5-Phospho-alpha-D-ribose 1-diphosphate (R01229, EC 2.4.2.8). Catalysed by hypoxanthine phosphoribosyltransferase: Sbal_0721.
- dGMP <=> dGDP. ATP + dGMP <=> ADP + dGDP (R02090, EC 2.7.4.8). Catalysed by guanylate kinase: Sbal_0355.
- CMP => Cytosine. CMP + H2O <=> Cytosine + D-Ribose 5-phosphate (R00510, EC 3.2.2.10). Catalysed by pyrimidine/purine-5'-nucleotide nucleosidase: Sbal_1372.
- Cytosine => Uracil. Cytosine + H2O <=> Uracil + Ammonia (R00974, EC 3.5.4.1). Catalysed by cytosine/creatinine deaminase: Sbal_3077.
- Uracil => UMP. UMP + Diphosphate <=> Uracil + 5-Phospho-alpha-D-ribose 1-diphosphate (R00966, EC 2.4.2.9). Catalysed by uracil phosphoribosyltransferase: Sbal_1736.
- UMP => Uridine. UMP + H2O <=> Uridine + Orthophosphate (R00963, EC 3.1.3.5, 3.1.3.-). Catalysed by 5'-nucleotidase: Sbal_2995; 5'-nucleotidase: Sbal_1733; 5'/3'-nucleotidase: Sbal_3122; pyrimidine 5'-nucleotidase: Sbal_0364; 5'-nucleotidase / UDP-sugar diphosphatase: Sbal_2583.
- Uridine => UMP. ATP + Uridine <=> ADP + UMP (R00964, EC 2.7.1.48). Catalysed by uridine kinase: Sbal_2463.
- UMP => Uracil. UMP + H2O <=> Uracil + D-Ribose 5-phosphate (R12955, EC 3.2.2.10). Catalysed by pyrimidine/purine-5'-nucleotide nucleosidase: Sbal_1372.
- Uridine => UMP. GTP + Uridine <=> GDP + UMP (R00968, EC 2.7.1.48). Catalysed by uridine kinase: Sbal_2463.
- Uridine => Uracil. Uridine + H2O <=> Uracil + D-Ribose (R01080, EC 3.2.2.3, 3.2.2.8). Catalysed by pyrimidine-specific ribonucleoside hydrolase: Sbal_0660.
- Uridine <=> Uracil. Uridine + Orthophosphate <=> Uracil + alpha-D-Ribose 1-phosphate (R01876, EC 2.4.2.2, 2.4.2.3). Catalysed by uridine phosphorylase: Sbal_3794, Sbal_3852; purine/pyrimidine-nucleoside phosphorylase: Sbal_0273.
- CMP => Cytidine. CMP + H2O <=> Cytidine + Orthophosphate (R00511, EC 3.1.3.5, 3.1.3.-). Catalysed by 5'-nucleotidase: Sbal_2995; 5'-nucleotidase: Sbal_1733; 5'/3'-nucleotidase: Sbal_3122; pyrimidine 5'-nucleotidase: Sbal_0364; 5'-nucleotidase / UDP-sugar diphosphatase: Sbal_2583.
- Cytidine => CMP. ATP + Cytidine <=> ADP + CMP (R00513, EC 2.7.1.48). Catalysed by uridine kinase: Sbal_2463.
- CMP <=> CDP. ATP + CMP <=> ADP + CDP (R00512, EC 2.7.4.25). Catalysed by CMP/dCMP kinase: Sbal_2069.
- Cytidine => CMP. GTP + Cytidine <=> GDP + CMP (R00517, EC 2.7.1.48). Catalysed by uridine kinase: Sbal_2463.
- Cytidine => Uridine. Cytidine + H2O <=> Uridine + Ammonia (R01878, EC 3.5.4.5). Catalysed by cytidine deaminase: Sbal_1694.
- Cytidine => Cytosine. Cytidine + H2O <=> Cytosine + D-Ribose (R02137, EC 3.2.2.8). Catalysed by pyrimidine-specific ribonucleoside hydrolase: Sbal_0660.
- Cytidine <=> Cytosine. Cytidine + Orthophosphate <=> Cytosine + alpha-D-Ribose 1-phosphate (R02296, EC 2.4.2.2). Catalysed by purine/pyrimidine-nucleoside phosphorylase: Sbal_0273.
- dUMP => dUDP. ATP + dUMP <=> ADP + dUDP (R02098, EC 2.7.4.9). Catalysed by dTMP kinase: Sbal_2459.
- dUMP => Deoxyuridine. dUMP + H2O <=> Deoxyuridine + Orthophosphate (R02102, EC 3.1.3.5, 3.1.3.89, 3.1.3.-). Catalysed by 5'-nucleotidase: Sbal_2995; 5'-nucleotidase: Sbal_1733; 5'/3'-nucleotidase: Sbal_3122; 5'-deoxynucleotidase: Sbal_2236, Sbal_4522; pyrimidine 5'-nucleotidase: Sbal_0364; 5'-nucleotidase / UDP-sugar diphosphatase: Sbal_2583.
- Deoxyuridine => dUMP. ATP + Deoxyuridine <=> ADP + dUMP (R02099, EC 2.7.1.21). Catalysed by thymidine kinase: Sbal_2842.
- dCMP => Deoxycytidine. dCMP + H2O <=> Deoxycytidine + Orthophosphate (R01664, EC 3.1.3.5, 3.1.3.89, 3.1.3.-). Catalysed by 5'-nucleotidase: Sbal_2995; 5'-nucleotidase: Sbal_1733; 5'/3'-nucleotidase: Sbal_3122; 5'-deoxynucleotidase: Sbal_2236, Sbal_4522; pyrimidine 5'-nucleotidase: Sbal_0364; 5'-nucleotidase / UDP-sugar diphosphatase: Sbal_2583.
- dCMP <=> dCDP. ATP + dCMP <=> ADP + dCDP (R01665, EC 2.7.4.25). Catalysed by CMP/dCMP kinase: Sbal_2069.
- Deoxycytidine => Deoxyuridine. Deoxycytidine + H2O <=> Deoxyuridine + Ammonia (R02485, EC 3.5.4.5). Catalysed by cytidine deaminase: Sbal_1694.
- dCTP => dUTP. dCTP + H2O <=> dUTP + Ammonia (R02325, EC 3.5.4.13). Catalysed by dCTP deaminase: Sbal_2462.
- dTMP => Thymidine. dTMP + H2O <=> Thymidine + Orthophosphate (R01569, EC 3.1.3.5, 3.1.3.89, 3.1.3.-). Catalysed by 5'-nucleotidase: Sbal_2995; 5'-nucleotidase: Sbal_1733; 5'/3'-nucleotidase: Sbal_3122; 5'-deoxynucleotidase: Sbal_2236, Sbal_4522; pyrimidine 5'-nucleotidase: Sbal_0364; 5'-nucleotidase / UDP-sugar diphosphatase: Sbal_2583.
- Thymidine => dTMP. ATP + Thymidine <=> ADP + dTMP (R01567, EC 2.7.1.21). Catalysed by thymidine kinase: Sbal_2842.
- dTMP => Thymine. dTMP + H2O <=> Thymine + 2-Deoxy-D-ribose 1-phosphate (R12956, EC 3.2.2.10). Catalysed by pyrimidine/purine-5'-nucleotide nucleosidase: Sbal_1372.
- Thymidine <=> Thymine. Thymidine + Orthophosphate <=> Thymine + 2-Deoxy-D-ribose 1-phosphate (R01570, EC 2.4.2.2, 2.4.2.4). Catalysed by thymidine phosphorylase: Sbal_3226; purine/pyrimidine-nucleoside phosphorylase: Sbal_0273.
- dTTP => dTMP. dTTP + H2O <=> dTMP + Diphosphate (R11323, EC 3.6.1.9, 3.6.1.-). Catalysed by nucleoside triphosphate diphosphatase: Sbal_3129; nucleoside triphosphate pyrophosphatase: Sbal_3819.
- Inosine <=> IMP. ATP + Inosine <=> ADP + IMP (R01131, EC 2.7.1.73). Catalysed by inosine kinase: Sbal_2544.
- Adenosine <=> Adenine. Adenosine + Orthophosphate <=> Adenine + alpha-D-Ribose 1-phosphate (R01561, EC 2.4.2.1). Catalysed by purine-nucleoside phosphorylase: Sbal_3075; purine-nucleoside phosphorylase: Sbal_3224; purine-nucleoside/S-methyl-5'-thioadenosine phosphorylase / adenosine deaminase: Sbal_1018; purine/pyrimidine-nucleoside phosphorylase: Sbal_0273.
- Xanthine => Xanthosine 5'-phosphate. Xanthosine 5'-phosphate + Diphosphate <=> Xanthine + 5-Phospho-alpha-D-ribose 1-diphosphate (R02142, EC 2.4.2.8). Catalysed by hypoxanthine phosphoribosyltransferase: Sbal_0721.
- Xanthosine 5'-phosphate => Xanthosine. Xanthosine 5'-phosphate + H2O <=> Xanthosine + Orthophosphate (R02719, EC 3.1.3.5). Catalysed by 5'-nucleotidase: Sbal_2995; 5'-nucleotidase: Sbal_1733; 5'/3'-nucleotidase: Sbal_3122; 5'-nucleotidase / UDP-sugar diphosphatase: Sbal_2583.
- Xanthosine <=> Xanthine. Xanthosine + Orthophosphate <=> Xanthine + alpha-D-Ribose 1-phosphate (R02297, EC 2.4.2.1). Catalysed by purine-nucleoside phosphorylase: Sbal_3075; purine-nucleoside phosphorylase: Sbal_3224; purine/pyrimidine-nucleoside phosphorylase: Sbal_0273.
- ATP => AMP. ATP + H2O <=> AMP + Diphosphate (R00087, EC 3.6.1.9). Catalysed by nucleoside triphosphate diphosphatase: Sbal_3129.
- ATP => dATP. ATP + Formate <=> dATP + CO2 + H2O (R11634, EC 1.1.98.6). Catalysed by ribonucleoside-triphosphate reductase (formate): Sbal_1665.
- GTP => GMP. GTP + H2O <=> GMP + Diphosphate (R00426, EC 3.6.1.9). Catalysed by nucleoside triphosphate diphosphatase: Sbal_3129.
- GTP => dGTP. GTP + Formate <=> dGTP + CO2 + H2O (R11633, EC 1.1.98.6). Catalysed by ribonucleoside-triphosphate reductase (formate): Sbal_1665.
- UTP => UMP. UTP + H2O <=> UMP + Diphosphate (R00662, EC 3.6.1.9, 3.6.1.-). Catalysed by nucleoside triphosphate diphosphatase: Sbal_3129; nucleoside triphosphate pyrophosphatase: Sbal_3819; UTP pyrophosphatase: Sbal_1658.
- UTP => dUTP. UTP + Formate <=> dUTP + CO2 + H2O (R11635, EC 1.1.98.6). Catalysed by ribonucleoside-triphosphate reductase (formate): Sbal_1665.
- CTP => CMP. CTP + H2O <=> CMP + Diphosphate (R00515, EC 3.6.1.9, 3.6.1.-). Catalysed by nucleoside triphosphate diphosphatase: Sbal_3129; nucleoside triphosphate pyrophosphatase: Sbal_3819.
- CTP => dCTP. CTP + Formate <=> dCTP + CO2 + H2O (R11636, EC 1.1.98.6). Catalysed by ribonucleoside-triphosphate reductase (formate): Sbal_1665.
- Guanosine <=> GMP. ATP + Guanosine <=> ADP + GMP (R01228, EC 2.7.1.73). Catalysed by inosine kinase: Sbal_2544.
- XTP => Xanthosine 5'-phosphate. XTP + H2O <=> Xanthosine 5'-phosphate + Diphosphate (R02720, EC 3.6.1.66). Catalysed by XTP/dITP diphosphohydrolase: Sbal_3030.
- dIDP <=> dITP. ATP + dIDP <=> ADP + dITP (R03530, EC 2.7.4.6). Catalysed by nucleoside-diphosphate kinase: Sbal_2389.
- dITP => 2'-Deoxyinosine 5'-phosphate. dITP + H2O <=> 2'-Deoxyinosine 5'-phosphate + Diphosphate (R03531, EC 3.6.1.66). Catalysed by XTP/dITP diphosphohydrolase: Sbal_3030.
- 2'-Deoxyinosine 5'-phosphate => Deoxyinosine. 2'-Deoxyinosine 5'-phosphate + H2O <=> Deoxyinosine + Orthophosphate (R12958, EC 3.1.3.5, 3.1.3.89). Catalysed by 5'-nucleotidase: Sbal_2995; 5'-nucleotidase: Sbal_1733; 5'/3'-nucleotidase: Sbal_3122; 5'-deoxynucleotidase: Sbal_2236, Sbal_4522; 5'-nucleotidase / UDP-sugar diphosphatase: Sbal_2583.
- Deoxyinosine <=> Hypoxanthine. Deoxyinosine + Orthophosphate <=> Hypoxanthine + 2-Deoxy-D-ribose 1-phosphate (R02748, EC 2.4.2.1). Catalysed by purine-nucleoside phosphorylase: Sbal_3075; purine-nucleoside phosphorylase: Sbal_3224.
- XTP => XDP. XTP + H2O <=> XDP + Orthophosphate (R12589, EC 3.6.1.73). Catalysed by inosine/xanthosine triphosphatase: Sbal_0763.
- ITP => IDP. ITP + H2O <=> IDP + Orthophosphate (R00719, EC 3.6.1.73). Catalysed by inosine/xanthosine triphosphatase: Sbal_0763.
- IDP <=> ITP. ATP + IDP <=> ADP + ITP (R00722, EC 2.7.4.6). Catalysed by nucleoside-diphosphate kinase: Sbal_2389.
- dAMP <=> dADP. ATP + dAMP <=> ADP + dADP (R01547, EC 2.7.4.3). Catalysed by adenylate kinase: Sbal_2546.
- dAMP => Deoxyadenosine. dAMP + H2O <=> Deoxyadenosine + Orthophosphate (R02088, EC 3.1.3.5, 3.1.3.89). Catalysed by 5'-nucleotidase: Sbal_2995; 5'-nucleotidase: Sbal_1733; 5'/3'-nucleotidase: Sbal_3122; 5'-deoxynucleotidase: Sbal_2236, Sbal_4522; 5'-nucleotidase / UDP-sugar diphosphatase: Sbal_2583.
- Deoxyadenosine => Deoxyinosine. Deoxyadenosine + H2O <=> Deoxyinosine + Ammonia (R02556, EC 3.5.4.4). Catalysed by adenosine deaminase: Sbal_0046.
- Deoxyadenosine <=> Adenine. Deoxyadenosine + Orthophosphate <=> Adenine + 2-Deoxy-D-ribose 1-phosphate (R02557, EC 2.4.2.1). Catalysed by purine-nucleoside phosphorylase: Sbal_3075; purine-nucleoside phosphorylase: Sbal_3224.

Modules complete in this genome:
- Adenine ribonucleotide biosynthesis, IMP => ADP,ATP (M00049)
- Guanine ribonucleotide biosynthesis, IMP => GDP,GTP (M00050)
- Pyrimidine ribonucleotide biosynthesis, UMP => UDP/UTP,CDP/CTP (M00052)
- Deoxyribonucleotide biosynthesis, ADP/GDP/CDP/UDP => dATP/dGTP/dCTP/dUTP (M00053)
- Pyrimidine deoxyribonucleotide biosynthesis, UDP => dTTP (M00938)
